formaldehyde assimilation II (assimilatory RuMP Cycle) in an organism or community that the file does not name
Subsystem of GCA_000024265.1 (dienerlab/2026_strain_course), a genome-scale metabolic model of an organism or community that the file does not name. It holds 21 reactions and 1 gene.

- ATP + Sedoheptulose7-phosphate -> H+ + ADP + Sedoheptulose 1,7-bisphosphate in the cytosol. ATP:Sedoheptulose 7-phosphate 1-phosphotransferase (EC 2.7.1.11), no gene assigned.
- Sedoheptulose 1,7-bisphosphate <-> Glycerone-phosphate + D-Erythrose4-phosphate in the cytosol. Sedoheptulose 1,7-bisphosphate D-glyceraldehyde-3-phosphate-lyase (EC 4.1.2.13), no gene assigned.
- D-fructose-1,6-bisphosphate <-> Glycerone-phosphate + Glyceraldehyde3-phosphate in the cytosol. D-fructose-1,6-bisphosphate D-glyceraldehyde-3-phosphate-lyase (glycerone-phosphate-forming) (EC 4.1.2.13), no gene assigned.
- D-fructose-1-phosphate <-> Glycerone-phosphate + D-Glyceraldehyde in the cytosol. D-Fructose 1-phosphate D-glyceraldehyde-3-phosphate-lyase (EC 4.1.2.13), no gene assigned.
- 1,6-di-O-phosphonato-beta-D-fructofuranose <-> Glycerone-phosphate + Glyceraldehyde3-phosphate in the cytosol. beta-D-fructose-1,6-bisphosphate D-glyceraldehyde-3-phosphate-lyase (glycerone-phosphate-forming) (EC 4.1.2.13), no gene assigned.
- Glyceraldehyde3-phosphate + Sedoheptulose7-phosphate <-> D-fructose-6-phosphate + D-Erythrose4-phosphate in the cytosol. sedoheptulose-7-phosphate:D-glyceraldehyde-3-phosphate glyceronetransferase (EC 2.2.1.2), encoded by CP001726_1_1086.
- ATP + D-fructose-6-phosphate -> H+ + ADP + D-fructose-1,6-bisphosphate in the cytosol. ATP:D-fructose-6-phosphate 1-phosphotransferase (EC 2.7.1.11), no gene assigned.
- CTP + D-fructose-6-phosphate -> H+ + CDP + D-fructose-1,6-bisphosphate in the cytosol. CTP:D-fructose-6-phosphate 1-phosphotransferase (EC 2.7.1.11), no gene assigned.
- UTP + D-fructose-6-phosphate -> H+ + UDP + D-fructose-1,6-bisphosphate in the cytosol. UTP:D-fructose-6-phosphate 1-phosphotransferase (EC 2.7.1.11), no gene assigned.
- ITP + D-fructose-6-phosphate -> H+ + IDP + D-fructose-1,6-bisphosphate in the cytosol. ITP:D-fructose-6-phosphate 1-phosphotransferase (EC 2.7.1.11), no gene assigned.
- CTP + Sedoheptulose7-phosphate -> H+ + CDP + Sedoheptulose 1,7-bisphosphate in the cytosol. CTP:Sedoheptulose 7-phosphate 1-phosphotransferase (EC 2.7.1.11), no gene assigned.
- UTP + Sedoheptulose7-phosphate -> H+ + UDP + Sedoheptulose 1,7-bisphosphate in the cytosol. UTP:Sedoheptulose 7-phosphate 1-phosphotransferase (EC 2.7.1.11), no gene assigned.
- ITP + Sedoheptulose7-phosphate -> H+ + IDP + Sedoheptulose 1,7-bisphosphate in the cytosol. ITP:Sedoheptulose 7-phosphate 1-phosphotransferase (EC 2.7.1.11), no gene assigned.
- ATP + D-Tagatose 6-phosphate -> H+ + ADP + D-Tagatose 1,6-biphosphate in the cytosol. ATP:D-tagatose-6-phosphate 1-phosphotransferase (EC 2.7.1.11), no gene assigned.
- CTP + D-Tagatose 6-phosphate -> H+ + CDP + D-Tagatose 1,6-biphosphate in the cytosol. CTP:D-Tagatose 6-phosphate 1-phosphotransferase (EC 2.7.1.11), no gene assigned.
- UTP + D-Tagatose 6-phosphate -> H+ + UDP + D-Tagatose 1,6-biphosphate in the cytosol. UTP:D-Tagatose 6-phosphate 1-phosphotransferase (EC 2.7.1.11), no gene assigned.
- ITP + D-Tagatose 6-phosphate -> H+ + IDP + D-Tagatose 1,6-biphosphate in the cytosol. ITP:D-Tagatose 6-phosphate 1-phosphotransferase (EC 2.7.1.11), no gene assigned.
- CTP + 6-O-phosphonato-beta-D-fructofuranose -> H+ + CDP + 1,6-di-O-phosphonato-beta-D-fructofuranose in the cytosol. CTP:D-fructose-6-phosphate 1-phosphotransferase (EC 2.7.1.11), no gene assigned.
- UTP + 6-O-phosphonato-beta-D-fructofuranose -> H+ + UDP + 1,6-di-O-phosphonato-beta-D-fructofuranose in the cytosol. UTP:D-fructose-6-phosphate 1-phosphotransferase (EC 2.7.1.11), no gene assigned.
- ITP + 6-O-phosphonato-beta-D-fructofuranose -> H+ + IDP + 1,6-di-O-phosphonato-beta-D-fructofuranose in the cytosol. ITP:D-fructose-6-phosphate 1-phosphotransferase (EC 2.7.1.11), no gene assigned.
- ATP + 6-O-phosphonato-beta-D-fructofuranose -> H+ + ADP + 1,6-di-O-phosphonato-beta-D-fructofuranose in the cytosol. ATP:D-fructose-6-phosphate 1-phosphotransferase (EC 2.7.1.11), no gene assigned.